AGORA2 Acinetobacter baumannii NIPH 1669, a genome-scale metabolic model of Acinetobacter baumannii NIPH 1669: subsystems with one or two reactions

- 1-Hydroxy-2-naphthoate + 2 H+ + NADH + O2 => 1,2-Naphthalenediol + CO2 + H2O + NAD+ in the cytosol. Salicylate hydroxylase (EC 1.14.13.1), encoded by F983_RS12685 or F983_RS04730.
- H+ + NADH + O2 + Salicylic acid, o-Hydroxybenzoic acid => Catechol + CO2 + H2O + NAD+ in the cytosol. salicylate,NADH:oxygen oxidoreductase (1-hydroxylating, decarboxylating) (EC 1.14.13.1), encoded by F983_RS04730 or F983_RS12685.
Subsystem: Polycyclic aromatic hydrocarbon degradation

- 3-hydroxypropanoyl-CoA(4-) <=> H2O + acryloyl-CoA(4-) in the cytosol. 3-Hydroxypropionyl-CoA hydro-lyase, encoded by F983_RS14900 or F983_RS08665 or F983_RS19100 or F983_RS21445 or F983_RS17520 or F983_RS20505.
Subsystem: Carbon fixation pathways in prokaryotes

- 4-nitrophenyl phosphate(2-) + H2O => H+ + phosphate + 4-Hydroxynitrobenzene, p-Nitrophenol in the cytosol. 4-Nitrophenyl phosphate phosphohydrolase (EC 3.1.3.1, 3.1.3.2, 3.1.3.41), encoded by F983_RS19725.
Subsystem: Aminobenzoate degradation

- (2-Aminoethyl)phosphonate + Pyruvate => L-alanine + Phosphonoacetaldehyde in the cytosol. 2 aminoethylphosphonate pyruvate transaminase (EC 2.6.1.37), encoded by F983_RS14925.
Subsystem: Phosphonate and phosphinate metabolism

- dTTP + D-Glucose 1-phosphate + H+ => dTDP-glucose(2-) + Diphosphate in the cytosol. Glucose-1-Phosphate Thymidylyltransferase (EC 2.7.7.24), no gene assigned.
- dTDP-glucose(2-) => dTDP-4-dehydro-6-deoxy-alpha-D-glucose(2-) + H2O in the cytosol. DTDPglucose 4, 6-Dehydratase (EC 4.2.1.46), no gene assigned.
Subsystem: Nucleotide sugar metabolism

- D-Glucose 1-phosphate + H+ + UTP <=> Diphosphate + UDPglucose in the cytosol. UTP-Glucose-1-Phosphate Uridylyltransferase (EC 2.7.7.9), encoded by F983_RS21630.
- UDPglucose <=> UDP-D-galactose(2-) in the cytosol. UDPglucose 4-Epimerase (EC 5.1.3.2), encoded by F983_RS21680 or F983_RS11430.
Subsystem: Galactose metabolism

- L-Glutamyl-tRNA(Glu) + H+ + NADPH => L-Glutamate 1-semialdehyde + NADP+ + tRNA (Glu) in the cytosol. glutamyl-tRNA reductase (EC 1.2.1.70), encoded by F983_RS18050.
- ATP + L-glutamate + tRNA (Glu) => AMP + L-Glutamyl-tRNA(Glu) + Diphosphate in the cytosol. Glutamyl-tRNA synthetase (EC 6.1.1.17), encoded by F983_RS05465.
Subsystem: tRNA Charging

- CO2 + H2O <=> H+ + Bicarbonate in the cytosol. Carboxylic Acid Dissociation (EC 4.2.1.1), encoded by F983_RS17305 or F983_RS05370.
Subsystem: Miscellaneous

- H2O + Isochorismate => 2,3-Dihydro-2,3-dihydroxybenzoate + Pyruvate in the cytosol. isochorismatase (EC 3.3.2.1), encoded by F983_RS04975.
Subsystem: Biosynthesis of siderophore group nonribosomal peptides

- H+ + Indolepyruvate <=> CO2 + indol-3-ylacetaldehyde in the cytosol. Indole-3-pyruvate decarboxylase (EC 4.1.1.43, 4.1.1.74), encoded by F983_RS09145.
Subsystem: Transport, extracellular

- H2O + Phosphonoacetaldehyde => Acetaldehyde + phosphate in the cytosol. phosphonoacetaldehyde hydrolase (EC 3.11.1.1), encoded by F983_RS14920.
Subsystem: Aminophosphonate metabolism

- H2O + Diphosphate => H+ + 2 phosphate in the cytosol. Inorganic Diphosphatase (EC 3.6.1.1), encoded by F983_RS20965.
Subsystem: Oxidative phosphorylation

- D-Glucose 6-phosphate + UDPglucose => H+ + alpha,alpha-Trehalose 6-phosphate + UDP in the cytosol. alpha,alpha-trehalose-phosphate synthase (UDP-forming) (EC 2.4.1.15), encoded by F983_RS18215.
- H2O + alpha,alpha-Trehalose 6-phosphate => phosphate + Trehalose in the cytosol. trehalose-phosphatase (EC 3.1.3.12), encoded by F983_RS18210.
Subsystem: Starch and sucrose metabolism